Selenocompound metabolism in Porphyromonas catoniae F0037
Subsystem of 1127696.149 (emmamglass/ProbioticsAndWomensHealth), a genome-scale metabolic model of Porphyromonas catoniae F0037. It holds 5 reactions and 12 genes.
The model file names no subsystems; reactions are grouped by the subsystem or pathway that their identifiers have in BiGG, VMH, KEGG or MetaCyc, so a group may be only a fragment of its pathway.
The model names genes by KEGG entries, such as age:AA314_06455. These are probably homologs, not this organism's own genes.

- Selenate + ATP ⇌ PPi + Adenylylselenate in the cytosol. ATP:selenate adenylyltransferase (EC 2.7.7.4), encoded by age:AA314_06455 or alus:STSP2_00020 or sno:Snov_3279 or rpc:RPC_4017 or fte:Fluta_3921 or aol:S58_11700.
- 5-Methyltetrahydropteroyltri-L-glutamate + Selenohomocysteine ⇌ Tetrahydropteroyltri-L-glutamate + Selenomethionine in the cytosol. 5-methyltetrahydropteroyltri-L-glutamate:L-selenohomocysteine Se-methyltransferase (EC 2.1.1.13, 2.1.1.14), encoded by daa:AKL17_2636.
- Selenite + 3 NADPH + 4 H+ ⇌ Selenide + 3 H2O + 3 NADP in the cytosol. Hydrogen selenide:NADP+ oxidoreductase (EC 1.8.1.-, 1.8.1.9), encoded by goq:ACH46_10195 or pgi:PG_1134 or mkr:MKOR_10210 or mul:MUL_1479.
- H2O + ATP + Selenide ⇌ Selenophosphate + Phosphate + AMP + H+ in the cytosol. Selenide,Water Dikinase (EC 2.7.9.3), encoded by mlq:ASQ50_01170.
- Methylselenic acid + 2 NADPH + 3 H+ ⇌ Methaneselenol + 2 H2O + 2 NADP in the cytosol. methaneselenol:NADP+ oxidoreductase (EC 1.8.1.9), encoded by goq:ACH46_10195 or pgi:PG_1134 or mkr:MKOR_10210 or mul:MUL_1479.

Genes: age:AA314_06455, alus:STSP2_00020, sno:Snov_3279, rpc:RPC_4017, fte:Fluta_3921, aol:S58_11700, daa:AKL17_2636, goq:ACH46_10195, pgi:PG_1134, mkr:MKOR_10210, mul:MUL_1479, mlq:ASQ50_01170